Nucleotide salvage pathway in Salmonella enterica subsp enterica serovar Agona str 12 A 06
Subsystem of AGORA2 Salmonella enterica subsp enterica serovar Agona str 12 A 06, a genome-scale metabolic model of Salmonella enterica subsp enterica serovar Agona str 12 A 06, version 2.01. It holds 4 reactions and 6 genes.

- Adenine + 5-Phospho-alpha-D-ribose 1-diphosphate → AMP + Diphosphate in the cytosol. Adenine Phosphoribosyltransferase (EC 2.4.2.7, 2.4.2.8), encoded by WP_000127350.1 or SA12_RS02330.
- Guanine + 5-Phospho-alpha-D-ribose 1-diphosphate → GMP + Diphosphate in the cytosol. Guanine Phosphoribosyltransferase (EC 2.4.2.22, 2.4.2.7, 2.4.2.8), encoded by SA12_RS21650 or SA12_RS20685.
- Hypoxanthine + 5-Phospho-alpha-D-ribose 1-diphosphate → IMP + Diphosphate in the cytosol. Hypoxanthine Phosphoribosyltransferase (Hypoxanthine) (EC 2.4.2.8), encoded by SA12_RS21650.
- 5-Phospho-alpha-D-ribose 1-diphosphate + uracil → Diphosphate + UMP in the cytosol. uracil phosphoribosyltransferase (EC 2.4.2.9), encoded by (SA12_RS09560 or WP_000706208.1) and unknown gene.

Genes: WP_000127350.1, SA12_RS02330, SA12_RS21650, SA12_RS20685, SA12_RS09560, WP_000706208.1